One subsystem of CL_bin_17_pep (JianfengLiu1/Biohydrogen_GEMs_iMeta), a genome-scale metabolic model of an organism or community that the file does not name: 69 reactions and 26 genes.
The model file names no subsystems; reactions are grouped by the subsystem or pathway that their identifiers have in BiGG, VMH, KEGG or MetaCyc, so a group may be only a fragment of its pathway.

- AMP + ATP <=> 2 ADP in the cytosol. Adenylate kinase (EC 2.7.4.3), encoded by CL_bin_17_GM001050.
- AMP + GTP <=> ADP + GDP in the cytosol. Adentylate kinase (GTP) (EC 2.7.4.10, 2.7.4.4), encoded by CL_bin_17_GM001050.
- Adenosine + ATP => ADP + AMP + H+ in the cytosol. Adenosine kinase (EC 2.7.1.20, 2.7.1.74), encoded by CL_bin_17_GM001050.
- ADPribose + H2O => AMP + 2 H+ + Alpha-D-Ribose 5-phosphate in the cytosol. ADPribose diphosphatase (EC 3.6.1.13), encoded by CL_bin_17_GM000191.
- ATP + H2O + H+ => ITP + Ammonium in the cytosol. ATP amine hydrolysis (spontaneous) (EC 3.5.4.17, 3.5.4.18), spontaneous (no gene).
- AMP + ITP <=> ADP + IDP in the cytosol. Adentylate kinase (ITP), encoded by CL_bin_17_GM001050.
- H2O + ITP => H+ + IMP + Diphosphate in the cytosol. Nucleoside triphosphate pyrophosphorylase (itp) (EC 3.6.1.-, 3.6.1.8, 3.6.1.9), encoded by CL_bin_17_GM000428 or CL_bin_17_GM000935.
- H2O + IMP => Inosine + Phosphate in the cytosol. 5'-nucleotidase (IMP) (EC 3.1.3.5, 3.1.3.99), no gene assigned.
- Inosine + Phosphate <=> Hypoxanthine + Alpha-D-Ribose 1-phosphate in the cytosol. Purine-nucleoside phosphorylase (Inosine) (EC 2.4.2.1, 2.4.2.15), encoded by CL_bin_17_GM000527.
- Hypoxanthine + 5-Phospho-alpha-D-ribose 1-diphosphate => IMP + Diphosphate in the cytosol. Hypoxanthine phosphoribosyltransferase (Hypoxanthine) (EC 2.4.2.8), no gene assigned.
- Deoxyinosine + Phosphate <=> 2-Deoxy-D-ribose 1-phosphate + Hypoxanthine in the cytosol. Purine-nucleoside phosphorylase (Deoxyinosine) (EC 2.4.2.1, 2.4.2.4), encoded by CL_bin_17_GM000527.
- Deoxyuridine + Phosphate <=> 2-Deoxy-D-ribose 1-phosphate + Uracil in the cytosol. Deoxyuridine phosphorylase (EC 2.4.2.1, 2.4.2.2, 2.4.2.3, 2.4.2.4), encoded by CL_bin_17_GM000527 or CL_bin_17_GM000857.
- Deoxyadenosine + Phosphate <=> 2-Deoxy-D-ribose 1-phosphate + Adenine in the cytosol. Purine-nucleoside phosphorylase (Deoxyadenosine) (EC 2.4.2.1), encoded by CL_bin_17_GM000527.
- Deoxyguanosine + Phosphate <=> 2-Deoxy-D-ribose 1-phosphate + Guanine in the cytosol. Purine-nucleoside phosphorylase (Deoxyguanosine) (EC 2.4.2.1, 2.4.2.4), encoded by CL_bin_17_GM000527.
- Phosphate + Thymidine <=> 2-Deoxy-D-ribose 1-phosphate + Thymine in the cytosol. Thymidine phosphorylase (EC 2.4.2.2, 2.4.2.4), encoded by CL_bin_17_GM000857.
- Guanine + H2O + H+ => Ammonium + Xanthine in the cytosol. Guanine deaminase (EC 3.5.4.3), no gene assigned.
- Phosphate + Xanthosine <=> Alpha-D-Ribose 1-phosphate + Xanthine in the cytosol. Purine-nucleoside phosphorylase (Xanthosine) (EC 2.4.2.-, 2.4.2.1), encoded by CL_bin_17_GM000527.
- Adenosine + Phosphate <=> Adenine + Alpha-D-Ribose 1-phosphate in the cytosol. Purine-nucleoside phosphorylase (Adenosine) (EC 2.4.2.1), encoded by CL_bin_17_GM000527 or CL_bin_17_GM001096.
- Guanosine + Phosphate <=> Guanine + Alpha-D-Ribose 1-phosphate in the cytosol. Purine-nucleoside phosphorylase (Guanosine) (EC 2.4.2.1, 2.4.2.15), encoded by CL_bin_17_GM000527.
- Phosphate + Uridine <=> Alpha-D-Ribose 1-phosphate + Uracil in the cytosol. Pyrimidine-nucleoside phosphorylase (uracil) (EC 2.4.2.2, 2.4.2.3), encoded by CL_bin_17_GM000857.
- 5-Phospho-alpha-D-ribose 1-diphosphate + Uracil => Diphosphate + UMP in the cytosol. Uracil phosphoribosyltransferase (EC 2.4.2.9), encoded by CL_bin_17_GM000186.
- ATP + UMP <=> ADP + UDP in the cytosol. UMP kinase (EC 2.7.4.14, 2.7.4.22, 2.7.4.4), encoded by CL_bin_17_GM000697 or CL_bin_17_GM000869.
- 5-Phospho-alpha-D-ribose 1-diphosphate + Xanthine => Diphosphate + Xanthosine 5'-phosphate in the cytosol. Xanthine phosphoribosyltransferase (EC 2.4.2.22, 2.4.2.8), encoded by CL_bin_17_GM000526.
- H2O + Xanthosine 5'-phosphate => Phosphate + Xanthosine in the cytosol. 5'-nucleotidase (XMP) (EC 3.1.3.5), no gene assigned.
- Cytosine + H2O + H+ => Ammonium + Uracil in the cytosol. Cytosine deaminase (EC 3.5.4.1), encoded by CL_bin_17_GM001244.
- Cytidine + H2O + H+ => Ammonium + Uridine in the cytosol. Cytidine deaminase (EC 3.5.4.5), encoded by CL_bin_17_GM000971.
- ATP + Uridine => ADP + H+ + UMP in the cytosol. Uridine kinase  ATPUridine (EC 2.7.1.213, 2.7.1.48), encoded by CL_bin_17_GM000426 or CL_bin_17_GM000572.
- GTP + Uridine => GDP + H+ + UMP in the cytosol. Uridine kinase (GTP:Uridine) (EC 2.7.1.48), encoded by CL_bin_17_GM000426 or CL_bin_17_GM000572.
- ATP + Cytidine => ADP + CMP + H+ in the cytosol. ATP:cytidine 5'-phosphotransferase (EC 2.7.1.213, 2.7.1.48), encoded by CL_bin_17_GM000426 or CL_bin_17_GM000572.
- Cytidine + GTP => CMP + GDP + H+ in the cytosol. Cytidine kinase (GTP) (EC 2.7.1.213, 2.7.1.48), encoded by CL_bin_17_GM000426 or CL_bin_17_GM000572.
- ATP + CMP <=> ADP + CDP in the cytosol. Cytidylate kinase (CMP) (EC 2.7.4.14, 2.7.4.25), encoded by CL_bin_17_GM000697.
- CDP + H+ + Phosphoenolpyruvate => CTP + Pyruvate in the cytosol. Pyruvate kinase(4) (EC 2.7.1.40), encoded by CL_bin_17_GM001183.
- CTP + H2O => CDP + H+ + Phosphate in the cytosol. Nucleoside-triphosphatase (CTP) (EC 3.6.1.15, 3.6.1.5), encoded by CL_bin_17_GM000428.
- CTP + H2O => CMP + H+ + Diphosphate in the cytosol. Nucleoside triphosphate pyrophosphorylase (ctp) (EC 3.6.1.65, 3.6.1.8, 3.6.1.9), encoded by CL_bin_17_GM000935.
- DATP + H2O + H+ => DITP(4-) + Ammonium in the cytosol. DATP amine hydrolysis (spontaneous), spontaneous (no gene).
- DITP(4-) + H2O => DIMP C10H12N4O7P + H+ + Diphosphate in the cytosol. Nucleoside triphosphate pyrophosphorylase (ditp) (EC 3.6.1.-, 3.6.1.66), encoded by CL_bin_17_GM000428 or CL_bin_17_GM000935.
- DIMP C10H12N4O7P + H2O => Deoxyinosine + Phosphate in the cytosol. 5'-nucleotidase (dIMP), no gene assigned.
- Deoxycytidine + H2O + H+ => Deoxyuridine + Ammonium in the cytosol. Deoxycytidine deaminase (EC 3.5.4.5), encoded by CL_bin_17_GM000971 or CL_bin_17_GM001236.
- ATP + Deoxyuridine => ADP + DUMP + H+ in the cytosol. Deoxyuridine kinase (ATP:Deoxyuridine) (EC 2.7.1.145, 2.7.1.21), encoded by CL_bin_17_GM001076.
- ATP + DUMP <=> ADP + DUDP in the cytosol. Uridylate kinase (dUMP) (EC 2.7.4.13, 2.7.4.4, 2.7.4.9), encoded by CL_bin_17_GM000697 or CL_bin_17_GM000869.
- 2 GTP => Cyclic diguanosine monophosphate + 2 Diphosphate in the cytosol. Diguanylate cyclase, encoded by CL_bin_17_GM000422 or CL_bin_17_GM000855.
- GTP + H2O + H+ => Ammonium + XTP in the cytosol. GTP amine hydrolysis (spontaneous), spontaneous (no gene).
- H2O + XTP => H+ + Diphosphate + Xanthosine 5'-phosphate in the cytosol. Nucleoside triphosphate pyrophosphorylase (xtp) (EC 3.6.1.-, 3.6.1.66), encoded by CL_bin_17_GM000428.
- GTP => 3',5'-Cyclic GMP + Diphosphate in the cytosol. Guanylate cyclase (EC 4.6.1.1, 4.6.1.2), encoded by CL_bin_17_GM000422.
- 3',5'-Cyclic GMP + H2O => GMP + H+ in the cytosol. 3',5'-cyclic-nucleotide phosphodiesterase (EC 3.1.4.17, 3.1.4.35), encoded by CL_bin_17_GM000422 or CL_bin_17_GM000855.
- ATP + GMP <=> ADP + GDP in the cytosol. Guanylate kinase (GMP:ATP) (EC 2.7.4.8), encoded by CL_bin_17_GM000302.
- 5-Phosphoguanylyl(3->5)guanosine + H2O => 2 GMP + H+ in the cytosol. Linear diguanylate phosphodiesterase, no gene assigned.
- ATP + H+ + Nicotinate D-ribonucleotide <=> Deamino-NAD+ + Diphosphate in the cytosol. Nicotinate-nucleotide adenylyltransferase (EC 2.7.7.1, 2.7.7.18), encoded by CL_bin_17_GM001112.
- GTP + H2O => GDP + H+ + Phosphate in the cytosol. Nucleoside-triphosphatase (GTP) (EC 3.6.1.15, 3.6.1.5, 3.6.5.1, 3.6.5.2, 3.6.5.3, 3.6.5.4, 3.6.5.5, 3.6.5.6), encoded by CL_bin_17_GM000837 or CL_bin_17_GM001070.
- DGTP + H2O => DGMP + H+ + Diphosphate in the cytosol. Nucleoside triphosphate pyrophosphorylase (dgtp) (EC 3.6.1.-, 3.6.1.19, 3.6.1.9), encoded by CL_bin_17_GM000935.
- ATP + DGMP <=> ADP + DGDP in the cytosol. Deoxyguanylate kinase (dGMP:ATP) (EC 2.7.4.12, 2.7.4.13, 2.7.4.8), encoded by CL_bin_17_GM000302.
- GTP + H2O => GMP + H+ + Diphosphate in the cytosol. Nucleoside triphosphate pyrophosphorylase (gtp) (EC 3.6.1.-, 3.6.1.8, 3.6.1.9), encoded by CL_bin_17_GM000935.
- DATP + H2O => DAMP + H+ + Diphosphate in the cytosol. Nucleoside triphosphate pyrophosphorylase (datp) (EC 3.6.1.19, 3.6.1.9), encoded by CL_bin_17_GM000935.
- ATP + DAMP <=> ADP + DADP in the cytosol. Deoxyadenylate kinase (EC 2.7.4.11, 2.7.4.13, 2.7.4.3), encoded by CL_bin_17_GM001050.
- ATP + H2O => AMP + H+ + Diphosphate in the cytosol. Nucleoside triphosphate pyrophosphorylase (atp) (EC 3.6.1.8, 3.6.1.9), encoded by CL_bin_17_GM000935.
- DTTP + H2O => DTMP + H+ + Diphosphate in the cytosol. Nucleoside triphosphate pyrophosphorylase (dttp) (EC 3.6.1.19, 3.6.1.9), encoded by CL_bin_17_GM000935.
- ATP + DTMP <=> ADP + DTDP in the cytosol. DTMP kinase (EC 2.7.4.12, 2.7.4.13, 2.7.4.9), encoded by CL_bin_17_GM000136.
- DGTP + H2O => Deoxyguanosine + Inorganic triphosphate in the cytosol. Nucleoside triphosphate tripolyhydrolase (EC 3.1.5.1), encoded by CL_bin_17_GM000315.
- GTP + H2O => Guanosine + Inorganic triphosphate in the cytosol. Nucleoside triphosphate tripolyhydrolase, no gene assigned.
- H+ + Phosphoenolpyruvate + UDP => Pyruvate + UTP in the cytosol. Pyruvate kinase(2) (EC 2.7.1.40), encoded by CL_bin_17_GM001183.
- H2O + UTP => H+ + Diphosphate + UMP in the cytosol. Nucleoside triphosphate pyrophosphorylase (utp) (EC 3.6.1.8, 3.6.1.9), encoded by CL_bin_17_GM000935.
- GDP + H+ + Phosphoenolpyruvate => GTP + Pyruvate in the cytosol. Pyruvate kinase(3) (EC 2.7.1.40), encoded by CL_bin_17_GM001183.
- ATP + Thymidine => ADP + DTMP + H+ in the cytosol. Thymidine kinase (ATP:thymidine) (EC 2.7.1.145, 2.7.1.21), encoded by CL_bin_17_GM001076.
- Reduced thioredoxin + UDP => DUDP + H2O + Oxidized thioredoxin in the cytosol. Ribonucleoside-diphosphate reductase (UDP) (EC 1.17.4.1), no gene assigned.
- ATP + DCMP <=> ADP + DCDP in the cytosol. Cytidylate kinase (dCMP) (EC 2.7.4.13, 2.7.4.14, 2.7.4.25), encoded by CL_bin_17_GM000697.
- ATP + DCDP <=> ADP + DCTP in the cytosol. Nucleoside-diphosphate kinase (ATP:dCDP) (EC 2.7.4.6), no gene assigned.
- DCTP + H2O + H+ => DUTP + Ammonium in the cytosol. DCTP deaminase (EC 3.5.4.13), encoded by CL_bin_17_GM001236.
- DUTP + H2O => DUMP + H+ + Diphosphate in the cytosol. DUTP diphosphatase (EC 3.6.1.-, 3.6.1.23, 3.6.1.9), encoded by CL_bin_17_GM000935.
- DCTP + H2O => DCMP + H+ + Diphosphate in the cytosol. Nucleoside triphosphate pyrophosphorylase (dctp) (EC 3.6.1.12, 3.6.1.65, 3.6.1.9), encoded by CL_bin_17_GM000935.

Subsystem: Nucleotide Salvage Pathway